Cardiolipin Biosynthesis CL(22:6(4Z,7Z,10Z,13Z,16Z,19Z)/14:0/20:2(11Z,14Z)/22:6(4Z,7Z,10Z,13Z,16Z,19Z)) (SMP0230048)

Organism: Homo sapiens
Category: Metabolite Pathway / Metabolic

Summary
Cardiolipin (CL) is an important component of the inner mitochondrial membrane where it constitutes about 20% of the total lipid composition. It is essential for the optimal function of numerous enzymes that are involved in mitochondrial energy metabolism (Wikipedia). Cardiolipin biosynthesis occurs mainly in the mitochondria, but there also exists an alternative synthesis route for CDP-diacylglycerol that takes place in the endoplasmic reticulum. This second route may supplement this pathway. All membrane-localized enzymes are coloured dark green in the image. First, dihydroxyacetone phosphate (or glycerone phosphate) from glycolysis is used by the cytosolic enzyme glycerol-3-phosphate dehydrogenase [NAD(+)] to synthesize sn-glycerol 3-phosphate. Second, the mitochondrial outer membrane enzyme glycerol-3-phosphate acyltransferase esterifies an acyl-group to the sn-1 position of sn-glycerol 3-phosphate to form 1-acyl-sn-glycerol 3-phosphate (lysophosphatidic acid or LPA). Third, the enzyme 1-acyl-sn-glycerol-3-phosphate acyltransferase converts LPA into phosphatidic acid (PA or 1,2-diacyl-sn-glycerol 3-phosphate) by esterifying an acyl-group to the sn-2 position of the glycerol backbone. PA is then transferred to the inner mitochondrial membrane to continue cardiolipin synthesis. Fourth, magnesium-dependent phosphatidate cytidylyltransferase catalyzes the conversion of PA into CDP-diacylglycerol. Fifth, CDP-diacylglycerol--glycerol-3-phosphate 3-phosphatidyltransferase synthesizes phosphatidylglycerophosphate (PGP). Sixth, phosphatidylglycerophosphatase and protein-tyrosine phosphatase dephosphorylates PGP to form phosphatidylglycerol (PG). Last, cardiolipin synthase catalyzes the synthesis of cardiolipin by transferring a phosphatidyl group from a second CDP-diacylglycerol to PG. It requires a divalent metal cation cofactor.

Reactions among these elements
1. Dihydroxyacetone phosphate + NADH => Glycerol 3-phosphate + NAD; catalysed by Glycerol-3-phosphate dehydrogenase [NAD(+)], cytoplasmic (GPD1)
2. Docosahexaenoyl-CoA + Glycerol 3-phosphate => Coenzyme A + LysoPA(22:6(4Z,7Z,10Z,13Z,16Z,19Z)/0:0); catalysed by Glycerol-3-phosphate acyltransferase (GPAM)

Proteins
Glycerol-3-phosphate dehydrogenase [NAD(+)], cytoplasmic (GPD1, P21695); 1-Acyl-sn-glycerol-3-phosphate acyltransferase epsilon (AGPAT5, Q9NUQ2); Phosphatidate cytidylyltransferase 2 (CDS2, O95674); CDP-diacylglycerol--glycerol-3-phosphate 3-phosphatidyltransferase, mitochondrial (PGS1, Q32NB8); Phosphatidylglycerophosphatase and protein-tyrosine phosphatase 1 (PTPMT1, Q8WUK0); Cardiolipin synthase (CRLS1, Q9UJA2)

Metabolites
Cytidine monophosphate; Cytidine triphosphate; Dihydroxyacetone phosphate; Docosahexaenoyl-CoA; Glycerol 3-phosphate; LysoPA(22:6(4Z,7Z,10Z,13Z,16Z,19Z)/0:0); NAD; NADH; PA(22:6(4Z,7Z,10Z,13Z,16Z,19Z)/14:0); PG(16:0/16:0); Tetradecanoyl-CoA 

References
PMID 16678169, PMID 21173190, PMID 22409430, PMID 16460752, PMID 24549054, PMID 7772607, PMID 14702039, PMID 17974005